A KEGG organism pathway
Organism: Nitrospira defluvii (Prokaryotes > Bacteria > Nitrospirota > Nitrospira) (part 3 of 6)
Derived from the reference map by orthology, which does not show that the pathway is active here.

Reaction sequence 42
10. Cobalt-dihydro-precorrin 6 <=> Cobalt-precorrin 7. Cobalt-dihydro-precorrin 6 + S-Adenosyl-L-methionine <=> Cobalt-precorrin 7 + S-Adenosyl-L-homocysteine + CO2 (R07774, EC 2.1.1.196). Catalysed by precorrin-6B C5,15-methyltransferase / cobalt-precorrin-6B C5,C15-methyltransferase: cobL (NIDE2097).
11. Cobalt-precorrin 7 <=> Cobalt-precorrin 8. Cobalt-precorrin 7 + S-Adenosyl-L-methionine <=> Cobalt-precorrin 8 + S-Adenosyl-L-homocysteine (R07775, EC 2.1.1.289). Catalysed by precorrin-6B C5,15-methyltransferase / cobalt-precorrin-6B C5,C15-methyltransferase: cobL.
12. Cobalt-precorrin 8 <=> Cobyrinate (R05814, EC 5.4.99.60). Catalysed by precorrin-8X/cobalt-precorrin-8 methylmutase: cobH (NIDE2096).
13. Cobyrinate <=> Cob(II)yrinate a,c diamide. Cobyrinate + 2 L-Glutamine + 2 ATP + 2 H2O <=> Cob(II)yrinate a,c diamide + 2 L-Glutamate + 2 ADP + 2 Orthophosphate (R05815, EC 6.3.5.11). Catalysed by cobyrinic acid a,c-diamide synthase: cobB (NIDE2105), cbiA (NIDE2670).

Reaction sequence 43 (genes listed for only part of it)
1. Acetyl-CoA <=> Pyruvate. Reaction R01196 (forA, porA, vorA, forB, porB, porB2-C, forB2, vorB, porE, forC, porC, vorCD), as in the alternative to steps 1-3 of reaction sequence 34.
2. Pyruvate <=> Phosphoenolpyruvate. ATP + Pyruvate + Orthophosphate <=> AMP + Phosphoenolpyruvate + Diphosphate (R00206, EC 2.7.9.1). Catalysed by pyruvate, orthophosphate dikinase: ppdK (NIDE1634).
3. Phosphoenolpyruvate <=> Oxaloacetate. Reaction R00345. No gene is listed for this step.
- Alternative to steps 2-3: Pyruvate <=> Oxaloacetate. ATP + Pyruvate + HCO3- <=> ADP + Orthophosphate + Oxaloacetate (R00344, EC 6.4.1.1). Catalysed by pyruvate carboxylase subunit A: pycA (NIDE1205); pyruvate carboxylase subunit B: pycB (NIDE1204).
4. Oxaloacetate <=> (S)-Malate. Reaction R00342 (mdh), as in step 8 of reaction sequence 11.
5. (S)-Malate <=> Fumarate. Reaction R01082 (fumC), as in step 7 of reaction sequence 11.
6. Fumarate <=> Succinate. Reaction R02164 (sdhA, sdhB, sdhE), as in step 6 of reaction sequence 11.
7. Succinate <=> Succinyl-CoA. ATP + Succinate + CoA <=> ADP + Orthophosphate + Succinyl-CoA (R00405, EC 6.2.1.5). Catalysed by succinyl-CoA synthetase alpha subunit: sucD (NIDE0841); succinyl-CoA synthetase beta subunit: sucC (NIDE0840).
8. Succinyl-CoA <=> 2-Oxoglutarate. Reaction R01197. No gene is listed for this step.
9. 2-Oxoglutarate <=> Isocitrate. Reaction R00267 (idh), as in step 3 of reaction sequence 9.
10. Isocitrate <=> cis-Aconitate. Reaction R01900 (acnA), as in step 2 of reaction sequence 9.
11. cis-Aconitate <=> Citrate. Reaction R01325 (acnA), as in step 2 of reaction sequence 9.
12. Citrate <=> (3S)-Citryl-CoA. Reaction R01322. No gene is listed for this step.
13. (3S)-Citryl-CoA <=> Oxaloacetate + Acetyl-CoA. Reaction R00354. No gene is listed for this step.
- Alternative to steps 12-13: Citrate <=> Acetyl-CoA. ATP + Citrate + CoA <=> ADP + Orthophosphate + Acetyl-CoA + Oxaloacetate (R00352, EC 2.3.3.8). Catalysed by ATP-citrate lyase alpha-subunit: aclA (NIDE0835); ATP-citrate lyase beta-subunit: aclB (NIDE0834).

Reaction sequence 44 (genes listed for only part of it)
1. CO2 + D-Ribulose 1,5-bisphosphate <=> 3-Phospho-D-glycerate. Reaction R00024. No gene is listed for this step.
2. 3-Phospho-D-glycerate <=> 3-Phospho-D-glyceroyl phosphate. Reaction R01512 (pgk), as in step 7 of reaction sequence 5.
3. 3-Phospho-D-glyceroyl phosphate <=> D-Glyceraldehyde 3-phosphate. Reaction R01061 (gapA), as in step 6 of reaction sequence 5.
4. D-Glyceraldehyde 3-phosphate <=> Glycerone phosphate. Reaction R01015 (tpiA), as in step 5 of reaction sequence 5.
5. D-Glyceraldehyde 3-phosphate + Glycerone phosphate <=> D-Fructose 1,6-bisphosphate. Reaction R01068 (fbpV, fbaB), as in step 4 of reaction sequence 5.
6. D-Fructose 1,6-bisphosphate <=> D-Fructose 6-phosphate. D-Fructose 1,6-bisphosphate + H2O <=> D-Fructose 6-phosphate + Orthophosphate (R00762, EC 3.1.3.11). Catalysed by fructose 1,6-bisphosphate aldolase/phosphatase: fbpV; fructose-1,6-bisphosphatase I: fbp (NIDE2981).
7. D-Fructose 6-phosphate + D-Glyceraldehyde 3-phosphate <=> D-Erythrose 4-phosphate + D-Xylulose 5-phosphate. Reaction R01067 (tktA), as in step 8 of reaction sequence 2.
8. D-Erythrose 4-phosphate + Glycerone phosphate <=> Sedoheptulose 1,7-bisphosphate. Sedoheptulose 1,7-bisphosphate <=> Glycerone phosphate + D-Erythrose 4-phosphate (R01829, EC 4.1.2.13). Catalysed by fructose-bisphosphate aldolase, class I: fbaB.
9. From the product of step 7: D-Erythrose 4-phosphate + D-Fructose 6-phosphate <=> Sedoheptulose 7-phosphate + D-Glyceraldehyde 3-phosphate. Reaction R08575 (talC), as in step 7 of reaction sequence 2.
10. From the product of step 8: Sedoheptulose 1,7-bisphosphate <=> Sedoheptulose 7-phosphate. Reaction R01845. No gene is listed for this step.
11. Sedoheptulose 7-phosphate + D-Glyceraldehyde 3-phosphate <=> D-Ribose 5-phosphate + D-Xylulose 5-phosphate. Reaction R01641 (tktA), as in step 6 of reaction sequence 2.
12. D-Ribose 5-phosphate <=> D-Ribulose 5-phosphate. Reaction R01056 (rpiA), as in step 5 of reaction sequence 2.
13. From the product of step 11: D-Xylulose 5-phosphate <=> D-Ribulose 5-phosphate. Reaction R01529 (rpe), as in step 4 of reaction sequence 2.
14. D-Ribulose 5-phosphate <=> D-Ribulose 1,5-bisphosphate. Reaction R01523. No gene is listed for this step.

Reaction sequence 45 (genes listed for only part of it)
1. 5-Phospho-alpha-D-ribose 1-diphosphate <=> 1-(5-Phospho-D-ribosyl)-ATP. 1-(5-Phospho-D-ribosyl)-ATP + Diphosphate <=> ATP + 5-Phospho-alpha-D-ribose 1-diphosphate (R01071, EC 2.4.2.17). Catalysed by ATP phosphoribosyltransferase: hisG (NIDE0980); ATP phosphoribosyltransferase regulatory subunit: hisZ (NIDE3442).
2. 1-(5-Phospho-D-ribosyl)-ATP <=> Phosphoribosyl-AMP. 1-(5-Phospho-D-ribosyl)-ATP + H2O <=> Phosphoribosyl-AMP + Diphosphate (R04035, EC 3.6.1.31). Catalysed by phosphoribosyl-AMP cyclohydrolase / phosphoribosyl-ATP pyrophosphohydrolase: hisI (NIDE0987).
3. Phosphoribosyl-AMP <=> 5-(5-Phospho-D-ribosylaminoformimino)-1-(5-phosphoribosyl)-imidazole-4-carboxamide. Phosphoribosyl-AMP + H2O <=> 5-(5-Phospho-D-ribosylaminoformimino)-1-(5-phosphoribosyl)-imidazole-4-carboxamide (R04037, EC 3.5.4.19). Catalysed by phosphoribosyl-AMP cyclohydrolase / phosphoribosyl-ATP pyrophosphohydrolase: hisI.
4. 5-(5-Phospho-D-ribosylaminoformimino)-1-(5-phosphoribosyl)-imidazole-4-carboxamide <=> N-(5'-Phospho-D-1'-ribulosylformimino)-5-amino-1-(5''-phospho-D-ribosyl)-4-imidazolecarboxamide (R04640, EC 5.3.1.16). Catalysed by phosphoribosylformimino-5-aminoimidazole carboxamide ribotide isomerase: hisA (NIDE0985).
5. N-(5'-Phospho-D-1'-ribulosylformimino)-5-amino-1-(5''-phospho-D-ribosyl)-4-imidazolecarboxamide <=> D-erythro-1-(Imidazol-4-yl)glycerol 3-phosphate. N-(5'-Phospho-D-1'-ribulosylformimino)-5-amino-1-(5''-phospho-D-ribosyl)-4-imidazolecarboxamide + L-Glutamine <=> D-erythro-1-(Imidazol-4-yl)glycerol 3-phosphate + 1-(5'-Phosphoribosyl)-5-amino-4-imidazolecarboxamide + L-Glutamate (R04558, EC 4.3.2.10). Catalysed by imidazole glycerol-phosphate synthase subunit HisF: hisF (NIDE0986); imidazole glycerol-phosphate synthase subunit HisH: hisH (NIDE0983).
6. D-erythro-1-(Imidazol-4-yl)glycerol 3-phosphate <=> 3-(Imidazol-4-yl)-2-oxopropyl phosphate. D-erythro-1-(Imidazol-4-yl)glycerol 3-phosphate <=> 3-(Imidazol-4-yl)-2-oxopropyl phosphate + H2O (R03457, EC 4.2.1.19). Catalysed by imidazoleglycerol-phosphate dehydratase: hisB (NIDE0982).
7. 3-(Imidazol-4-yl)-2-oxopropyl phosphate <=> L-Histidinol phosphate. L-Histidinol phosphate + 2-Oxoglutarate <=> 3-(Imidazol-4-yl)-2-oxopropyl phosphate + L-Glutamate (R03243, EC 2.6.1.9). Catalysed by histidinol-phosphate aminotransferase: hisC (NIDE0420).
8. L-Histidinol phosphate <=> L-Histidinol. Reaction R03013. No gene is listed for this step.
9. L-Histidinol <=> L-Histidinal. L-Histidinol + NAD+ <=> L-Histidinal + NADH + H+ (R03012, EC 1.1.1.23). Catalysed by histidinol dehydrogenase: hisD (NIDE0981).
10. L-Histidinal <=> L-Histidine. L-Histidinal + H2O + NAD+ <=> L-Histidine + NADH + H+ (R01163, EC 1.1.1.23). Catalysed by histidinol dehydrogenase: hisD.

Reaction sequence 46 (genes listed for only part of it)
1. UDP-N-acetyl-alpha-D-glucosamine <=> UDP-3-O-(3-hydroxytetradecanoyl)-N-acetylglucosamine. (3R)-3-Hydroxytetradecanoyl-[acyl-carrier protein] + UDP-N-acetyl-alpha-D-glucosamine <=> Acyl-carrier protein + UDP-3-O-(3-hydroxytetradecanoyl)-N-acetylglucosamine (R04567, EC 2.3.1.129). Catalysed by UDP-N-acetylglucosamine acyltransferase: lpxA (NIDE3040).
2. UDP-3-O-(3-hydroxytetradecanoyl)-N-acetylglucosamine <=> UDP-3-O-(3-hydroxytetradecanoyl)-D-glucosamine. UDP-3-O-(3-hydroxytetradecanoyl)-N-acetylglucosamine + H2O <=> UDP-3-O-(3-hydroxytetradecanoyl)-D-glucosamine + Acetate (R04587, EC 3.5.1.108). Catalysed by UDP-3-O-[3-hydroxymyristoyl] N-acetylglucosamine deacetylase: lpxC (NIDE0164).
3. UDP-3-O-(3-hydroxytetradecanoyl)-D-glucosamine <=> UDP-2,3-bis(3-hydroxytetradecanoyl)glucosamine. UDP-3-O-(3-hydroxytetradecanoyl)-D-glucosamine + (3R)-3-Hydroxytetradecanoyl-[acyl-carrier protein] <=> UDP-2,3-bis(3-hydroxytetradecanoyl)glucosamine + Acyl-carrier protein (R04550, EC 2.3.1.191). Catalysed by UDP-3-O-[3-hydroxymyristoyl] glucosamine N-acyltransferase: lpxD (NIDE2646).
4. UDP-2,3-bis(3-hydroxytetradecanoyl)glucosamine <=> Lipid X. UDP-2,3-bis(3-hydroxytetradecanoyl)glucosamine + H2O <=> UMP + Lipid X (R04549, EC 3.6.1.54). Catalysed by UDP-2,3-diacylglucosamine hydrolase: NIDE3039.
5. UDP-2,3-bis(3-hydroxytetradecanoyl)glucosamine + Lipid X <=> Lipid A disaccharide. UDP-2,3-bis(3-hydroxytetradecanoyl)glucosamine + Lipid X <=> UDP + Lipid A disaccharide (R04606, EC 2.4.1.182). Catalysed by lipid-A-disaccharide synthase: lpxB (NIDE3037).
6. Lipid A disaccharide <=> 2,3,2'3'-Tetrakis(3-hydroxytetradecanoyl)-D-glucosaminyl-1,6-beta-D-glucosamine 1,4'-bisphosphate. ATP + Lipid A disaccharide <=> ADP + 2,3,2'3'-Tetrakis(3-hydroxytetradecanoyl)-D-glucosaminyl-1,6-beta-D-glucosamine 1,4'-bisphosphate (R04657, EC 2.7.1.130). Catalysed by tetraacyldisaccharide 4'-kinase: lpxK (NIDE3032).
7. 2,3,2'3'-Tetrakis(3-hydroxytetradecanoyl)-D-glucosaminyl-1,6-beta-D-glucosamine 1,4'-bisphosphate <=> 3-Deoxy-D-manno-octulosonyl-lipid IV(A). 2,3,2'3'-Tetrakis(3-hydroxytetradecanoyl)-D-glucosaminyl-1,6-beta-D-glucosamine 1,4'-bisphosphate + CMP-3-deoxy-D-manno-octulosonate <=> 3-Deoxy-D-manno-octulosonyl-lipid IV(A) + CMP (R04658, EC 2.4.99.12). Catalysed by 3-deoxy-D-manno-octulosonic-acid transferase: waaA (NIDE3033).
8. 3-Deoxy-D-manno-octulosonyl-lipid IV(A) <=> KDO2-lipid IVA. 3-Deoxy-D-manno-octulosonyl-lipid IV(A) + CMP-3-deoxy-D-manno-octulosonate <=> KDO2-lipid IVA + CMP (R05074, EC 2.4.99.13). Catalysed by 3-deoxy-D-manno-octulosonic-acid transferase: waaA.
9. KDO2-lipid IVA <=> Lauroyl-KDO2-lipid IV(A). Dodecanoyl-[acyl-carrier protein] + KDO2-lipid IVA <=> Lauroyl-KDO2-lipid IV(A) + Acyl-carrier protein (R05146, EC 2.3.1.241). Catalysed by Kdo2-lipid IVA lauroyltransferase/acyltransferase: htrB (NIDE1500).
10. Lauroyl-KDO2-lipid IV(A) <=> KDO2-lipid A. Reaction R05075. No gene is listed for this step.

Reaction sequence 47 (genes listed for only part of it)
1. L-Glutamate <=> L-Glutamyl-tRNA(Glu). tRNA(Glu) + L-Glutamate + ATP <=> L-Glutamyl-tRNA(Glu) + Diphosphate + AMP (R05578, EC 6.1.1.17). Catalysed by glutamyl-tRNA synthetase: gltX (NIDE4019).
2. L-Glutamyl-tRNA(Glu) <=> (S)-4-Amino-5-oxopentanoate. L-Glutamyl-tRNA(Glu) + NADPH + H+ <=> (S)-4-Amino-5-oxopentanoate + tRNA(Glu) + NADP+ (R04109, EC 1.2.1.70). Catalysed by glutamyl-tRNA reductase: hemA (NIDE2745).
3. (S)-4-Amino-5-oxopentanoate <=> 5-Aminolevulinate. 5-Aminolevulinate <=> (S)-4-Amino-5-oxopentanoate (R02272, EC 5.4.3.8). Catalysed by glutamate-1-semialdehyde 2,1-aminomutase: hemL (NIDE4293).
4. 5-Aminolevulinate <=> Porphobilinogen. 2 5-Aminolevulinate <=> Porphobilinogen + 2 H2O (R00036, EC 4.2.1.24). Catalysed by porphobilinogen synthase: hemB (NIDE2741).
5. Porphobilinogen <=> Hydroxymethylbilane. 4 Porphobilinogen + H2O <=> Hydroxymethylbilane + 4 Ammonia (R00084, EC 2.5.1.61). Catalysed by hydroxymethylbilane synthase: hemC (NIDE2744).
6. Hydroxymethylbilane <=> Uroporphyrinogen III. Hydroxymethylbilane <=> Uroporphyrinogen III + H2O (R03165, EC 4.2.1.75). Catalysed by uroporphyrinogen-III synthase: NIDE4176; uroporphyrinogen III methyltransferase / synthase: cobA_hemD, hemD.
7. Uroporphyrinogen III <=> Coproporphyrinogen III. Uroporphyrinogen III <=> Coproporphyrinogen III + 4 CO2 (R03197, EC 4.1.1.37). Catalysed by uroporphyrinogen decarboxylase: hemE (NIDE1215).
8. Coproporphyrinogen III <=> Protoporphyrinogen IX. Reaction R03220 or R06895. No gene is listed for this step.
9. Protoporphyrinogen IX <=> Protoporphyrin. Protoporphyrinogen IX + 3 Oxygen <=> Protoporphyrin + 3 Hydrogen peroxide (R03222, EC 1.3.3.4). Catalysed by protoporphyrinogen/coproporphyrinogen III oxidase: hemY (NIDE1217).
10. Protoporphyrin <=> Heme. Protoporphyrin + Fe2+ <=> Heme + 2 H+ (R00310, EC 4.98.1.1). Catalysed by protoporphyrin/coproporphyrin ferrochelatase: hemH (NIDE1216).

Reaction sequence 48 (genes listed for only part of it)
1. Cob(II)yrinate a,c diamide <=> Adenosyl cobyrinate a,c diamide. 2 ATP + 2 Cob(II)yrinate a,c diamide + [Reduced NADPH---hemoprotein reductase] <=> 2 Triphosphate + 2 Adenosyl cobyrinate a,c diamide + [Oxidized NADPH---hemoprotein reductase] (R12184, EC 2.5.1.17). Catalysed by cob(I)alamin adenosyltransferase: cobO (NIDE2666); cob(I)alamin adenosyltransferase: btuR (NIDE2669).
2. Adenosyl cobyrinate a,c diamide <=> Adenosyl cobyrinate hexaamide. Adenosyl cobyrinate a,c diamide + 4 L-Glutamine + 4 ATP + 4 H2O <=> Adenosyl cobyrinate hexaamide + 4 L-Glutamate + 4 Orthophosphate + 4 ADP (R05225, EC 6.3.5.10). Catalysed by adenosylcobyric acid synthase: cobQ (NIDE2659).
3. Adenosyl cobyrinate hexaamide <=> Adenosyl cobinamide. ATP + Adenosyl cobyrinate hexaamide + (R)-1-Aminopropan-2-ol <=> ADP + Orthophosphate + Adenosyl cobinamide (R07302, EC 6.3.1.10). Catalysed by adenosylcobinamide-phosphate synthase: cbiB (NIDE2662).
4. Adenosyl cobinamide <=> Adenosyl cobinamide phosphate. Adenosyl cobinamide + ATP <=> Adenosyl cobinamide phosphate + ADP (R05221, EC 2.7.1.156). Catalysed by adenosylcobinamide kinase / adenosylcobinamide-phosphate guanylyltransferase: cobU (NIDE2665). Alternatively: Adenosyl cobinamide + GTP <=> Adenosyl cobinamide phosphate + GDP (R06558, EC 2.7.1.156). Catalysed by adenosylcobinamide kinase / adenosylcobinamide-phosphate guanylyltransferase: cobU.
- Alternative to steps 3-4: Adenosyl cobyrinate hexaamide <=> Adenosyl cobinamide phosphate. Adenosyl cobyrinate hexaamide + D-1-Aminopropan-2-ol O-phosphate + ATP <=> Adenosyl cobinamide phosphate + ADP + Orthophosphate (R06529, EC 6.3.1.10). Catalysed by adenosylcobinamide-phosphate synthase: cbiB.
5. Adenosyl cobinamide phosphate <=> Adenosine-GDP-cobinamide. Adenosyl cobinamide phosphate + GTP <=> Adenosine-GDP-cobinamide + Diphosphate (R05222, EC 2.7.7.62). Catalysed by adenosylcobinamide kinase / adenosylcobinamide-phosphate guanylyltransferase: cobU.
6. New starting compound: Dimethylbenzimidazole <=> N1-(5-Phospho-alpha-D-ribosyl)-5,6-dimethylbenzimidazole. Nicotinate D-ribonucleotide + Dimethylbenzimidazole <=> Nicotinate + N1-(5-Phospho-alpha-D-ribosyl)-5,6-dimethylbenzimidazole + H+ (R04148, EC 2.4.2.21). Catalysed by nicotinate-nucleotide--dimethylbenzimidazole phosphoribosyltransferase: cobT (NIDE2664).
7. N1-(5-Phospho-alpha-D-ribosyl)-5,6-dimethylbenzimidazole <=> alpha-Ribazole. Reaction R04594. No gene is listed for this step.
8. Adenosine-GDP-cobinamide + alpha-Ribazole <=> Cobamide coenzyme. Cobamide coenzyme + GMP <=> Adenosine-GDP-cobinamide + alpha-Ribazole (R05223, EC 2.7.8.26). Catalysed by adenosylcobinamide-GDP ribazoletransferase: cobS (NIDE2663).

Reaction sequence 49 (genes listed for only part of it)
1. GTP <=> 2,5-Diamino-6-(5-phospho-D-ribosylamino)pyrimidin-4(3H)-one. GTP + 4 H2O <=> Formate + 2,5-Diamino-6-(5-phospho-D-ribosylamino)pyrimidin-4(3H)-one + 2 Orthophosphate (R00425, EC 3.5.4.25). Catalysed by 3,4-dihydroxy 2-butanone 4-phosphate synthase / GTP cyclohydrolase II: ribBA (NIDE1383).
2. 2,5-Diamino-6-(5-phospho-D-ribosylamino)pyrimidin-4(3H)-one <=> 5-Amino-6-(5'-phosphoribosylamino)uracil. 2,5-Diamino-6-(5-phospho-D-ribosylamino)pyrimidin-4(3H)-one + H2O <=> 5-Amino-6-(5'-phosphoribosylamino)uracil + Ammonia (R03459, EC 3.5.4.26). Catalysed by diaminohydroxyphosphoribosylaminopyrimidine deaminase / 5-amino-6-(5-phosphoribosylamino)uracil reductase: ribD (NIDE1635).
3. 5-Amino-6-(5'-phosphoribosylamino)uracil <=> 5-Amino-6-(5'-phospho-D-ribitylamino)uracil. 5-Amino-6-(5'-phospho-D-ribitylamino)uracil + NADP+ <=> 5-Amino-6-(5'-phosphoribosylamino)uracil + NADPH + H+ (R03458, EC 1.1.1.193). Catalysed by diaminohydroxyphosphoribosylaminopyrimidine deaminase / 5-amino-6-(5-phosphoribosylamino)uracil reductase: ribD.
4. 5-Amino-6-(5'-phospho-D-ribitylamino)uracil <=> 5-Amino-6-(1-D-ribitylamino)uracil. Reaction R07280. No gene is listed for this step.
5. New starting compound: D-Ribulose 5-phosphate <=> L-3,4-Dihydroxybutan-2-one 4-phosphate. D-Ribulose 5-phosphate <=> L-3,4-Dihydroxybutan-2-one 4-phosphate + Formate (R07281, EC 4.1.99.12). Catalysed by 3,4-dihydroxy 2-butanone 4-phosphate synthase / GTP cyclohydrolase II: ribBA.
6. 5-Amino-6-(1-D-ribitylamino)uracil + L-3,4-Dihydroxybutan-2-one 4-phosphate <=> 6,7-Dimethyl-8-(D-ribityl)lumazine. 5-Amino-6-(1-D-ribitylamino)uracil + L-3,4-Dihydroxybutan-2-one 4-phosphate <=> 6,7-Dimethyl-8-(D-ribityl)lumazine + 2 H2O + Orthophosphate (R04457, EC 2.5.1.78). Catalysed by 6,7-dimethyl-8-ribityllumazine synthase: ribH (NIDE1384).
7. 6,7-Dimethyl-8-(D-ribityl)lumazine <=> Riboflavin. 2 6,7-Dimethyl-8-(D-ribityl)lumazine <=> Riboflavin + 5-Amino-6-(1-D-ribitylamino)uracil (R00066, EC 2.5.1.9). Catalysed by riboflavin synthase: ribE (NIDE1641).
8. Riboflavin <=> FMN. ATP + Riboflavin <=> ADP + FMN (R00549, EC 2.7.1.26). Catalysed by riboflavin kinase / FMN adenylyltransferase: ribF (NIDE2740).
9. FMN <=> FAD. ATP + FMN <=> Diphosphate + FAD (R00161, EC 2.7.7.2). Catalysed by riboflavin kinase / FMN adenylyltransferase: ribF.

Reaction sequence 50
1. ADP <=> dADP. dADP + Thioredoxin disulfide + H2O <=> Thioredoxin + ADP (R02017, EC 1.17.4.1). Catalysed by ribonucleoside-diphosphate reductase alpha chain: nrdJ (NIDE1937).
2. dADP <=> dATP. ATP + dADP <=> ADP + dATP (R01137, EC 2.7.4.6). Catalysed by nucleoside-diphosphate kinase: ndk.
3. New starting compound: GDP <=> dGDP. dGDP + Thioredoxin disulfide + H2O <=> GDP + Thioredoxin (R02019, EC 1.17.4.1). Catalysed by ribonucleoside-diphosphate reductase alpha chain: nrdJ.
4. dGDP <=> dGTP. ATP + dGDP <=> ADP + dGTP (R01857, EC 2.7.4.6). Catalysed by nucleoside-diphosphate kinase: ndk.
5. New starting compound: CDP <=> dCDP. dCDP + Thioredoxin disulfide + H2O <=> Thioredoxin + CDP (R02024, EC 1.17.4.1). Catalysed by ribonucleoside-diphosphate reductase alpha chain: nrdJ.
6. dCDP <=> dCTP. ATP + dCDP <=> ADP + dCTP (R02326, EC 2.7.4.6). Catalysed by nucleoside-diphosphate kinase: ndk.
7. New starting compound: UDP <=> dUDP. dUDP + Thioredoxin disulfide + H2O <=> Thioredoxin + UDP (R02018, EC 1.17.4.1). Catalysed by ribonucleoside-diphosphate reductase alpha chain: nrdJ.
8. dUDP <=> dUTP. ATP + dUDP <=> ADP + dUTP (R02331, EC 2.7.4.6). Catalysed by nucleoside-diphosphate kinase: ndk.

Reaction sequence 51 (genes listed for only part of it)
1. D-Glyceraldehyde 3-phosphate + Pyruvate <=> 1-Deoxy-D-xylulose 5-phosphate. Pyruvate + D-Glyceraldehyde 3-phosphate <=> 1-Deoxy-D-xylulose 5-phosphate + CO2 (R05636, EC 2.2.1.7). Catalysed by 1-deoxy-D-xylulose-5-phosphate synthase: dxs (NIDE0869).
2. 1-Deoxy-D-xylulose 5-phosphate <=> 2-C-Methyl-D-erythritol 4-phosphate. 2-C-Methyl-D-erythritol 4-phosphate + NADP+ <=> 1-Deoxy-D-xylulose 5-phosphate + NADPH + H+ (R05688, EC 1.1.1.267). Catalysed by 1-deoxy-D-xylulose-5-phosphate reductoisomerase: dxr (NIDE1511).
3. 2-C-Methyl-D-erythritol 4-phosphate <=> 4-(Cytidine 5'-diphospho)-2-C-methyl-D-erythritol. 2-C-Methyl-D-erythritol 4-phosphate + CTP <=> 4-(Cytidine 5'-diphospho)-2-C-methyl-D-erythritol + Diphosphate (R05633, EC 2.7.7.60). Catalysed by 2-C-methyl-D-erythritol 4-phosphate cytidylyltransferase: ispD (NIDE2977).
4. 4-(Cytidine 5'-diphospho)-2-C-methyl-D-erythritol <=> 2-Phospho-4-(cytidine 5'-diphospho)-2-C-methyl-D-erythritol. 4-(Cytidine 5'-diphospho)-2-C-methyl-D-erythritol + ATP <=> 2-Phospho-4-(cytidine 5'-diphospho)-2-C-methyl-D-erythritol + ADP (R05634, EC 2.7.1.148). Catalysed by 4-diphosphocytidyl-2-C-methyl-D-erythritol kinase: ispE (NIDE0780).
5. 2-Phospho-4-(cytidine 5'-diphospho)-2-C-methyl-D-erythritol <=> 2-C-Methyl-D-erythritol 2,4-cyclodiphosphate. 2-Phospho-4-(cytidine 5'-diphospho)-2-C-methyl-D-erythritol <=> 2-C-Methyl-D-erythritol 2,4-cyclodiphosphate + CMP (R05637, EC 4.6.1.12). Catalysed by 2-C-methyl-D-erythritol 2,4-cyclodiphosphate synthase: ispF (NIDE2976).
6. 2-C-Methyl-D-erythritol 2,4-cyclodiphosphate <=> 1-Hydroxy-2-methyl-2-butenyl 4-diphosphate. 2-C-Methyl-D-erythritol 2,4-cyclodiphosphate + 2 Reduced ferredoxin <=> 1-Hydroxy-2-methyl-2-butenyl 4-diphosphate + H2O + 2 Oxidized ferredoxin (R08689, EC 1.17.7.1). Catalysed by (E)-4-hydroxy-3-methylbut-2-enyl-diphosphate synthase: ispG (NIDE0870). Alternatively: 1-Hydroxy-2-methyl-2-butenyl 4-diphosphate + H2O + Oxidized flavodoxin <=> 2-C-Methyl-D-erythritol 2,4-cyclodiphosphate + Reduced flavodoxin (R10859, EC 1.17.7.3). Catalysed by (E)-4-hydroxy-3-methylbut-2-enyl-diphosphate synthase: ispG.
7. 1-Hydroxy-2-methyl-2-butenyl 4-diphosphate <=> Isopentenyl diphosphate. 1-Hydroxy-2-methyl-2-butenyl 4-diphosphate + 2 Reduced ferredoxin + 2 H+ <=> Isopentenyl diphosphate + 2 Oxidized ferredoxin + H2O (R05884, EC 1.17.7.4). Catalysed by 4-hydroxy-3-methylbut-2-en-1-yl diphosphate reductase: ispH (NIDE0859).
8. Isopentenyl diphosphate <=> Dimethylallyl diphosphate. Reaction R01123. No gene is listed for this step.

Reaction sequence 52 (genes listed for only part of it)
1. Malonyl-[acyl-carrier protein] <=> Malonyl-[acp] methyl ester. Reaction R09543. No gene is listed for this step.
2. Malonyl-[acp] methyl ester <=> 3-Ketoglutaryl-[acp] methyl ester. Malonyl-[acp] methyl ester + Malonyl-[acyl-carrier protein] <=> 3-Ketoglutaryl-[acp] methyl ester + CO2 + Acyl-carrier protein (R10115, EC 2.3.1.179, 2.3.1.41). Catalysed by 3-oxoacyl-[acyl-carrier-protein] synthase I: NIDE1991; 3-oxoacyl-[acyl-carrier-protein] synthase II: fabF, fabF2, fabF3.
3. 3-Ketoglutaryl-[acp] methyl ester <=> 3-Hydroxyglutaryl-[acp] methyl ester. 3-Ketoglutaryl-[acp] methyl ester + NADPH + H+ <=> 3-Hydroxyglutaryl-[acp] methyl ester + NADP+ (R10116, EC 1.1.1.100). Catalysed by 3-oxoacyl-[acyl-carrier protein] reductase: fabG2, fabG, fabG3, fabG4, fabG5.
4. 3-Hydroxyglutaryl-[acp] methyl ester <=> Enoylglutaryl-[acp] methyl ester. 3-Hydroxyglutaryl-[acp] methyl ester <=> Enoylglutaryl-[acp] methyl ester + H2O (R10117, EC 4.2.1.59). Catalysed by 3-hydroxyacyl-[acyl-carrier-protein] dehydratase: fabZ.
5. Enoylglutaryl-[acp] methyl ester <=> Glutaryl-[acp] methyl ester. Enoylglutaryl-[acp] methyl ester + NADPH + H+ <=> Glutaryl-[acp] methyl ester + NADP+ (R10118, EC 1.3.1.10). Catalysed by enoyl-[acyl-carrier protein] reductase I: fabI.
6. Glutaryl-[acp] methyl ester <=> 3-Ketopimeloyl-[acp] methyl ester. Glutaryl-[acp] methyl ester + Malonyl-[acyl-carrier protein] <=> 3-Ketopimeloyl-[acp] methyl ester + CO2 + Acyl-carrier protein (R10119, EC 2.3.1.179, 2.3.1.41). Catalysed by 3-oxoacyl-[acyl-carrier-protein] synthase I: NIDE1991; 3-oxoacyl-[acyl-carrier-protein] synthase II: fabF, fabF2, fabF3.
7. 3-Ketopimeloyl-[acp] methyl ester <=> 3-Hydroxypimeloyl-[acp] methyl ester. 3-Ketopimeloyl-[acp] methyl ester + NADPH + H+ <=> 3-Hydroxypimeloyl-[acp] methyl ester + NADP+ (R10120, EC 1.1.1.100). Catalysed by 3-oxoacyl-[acyl-carrier protein] reductase: fabG2, fabG, fabG3, fabG4, fabG5.
8. 3-Hydroxypimeloyl-[acp] methyl ester <=> Enoylpimeloyl-[acp] methyl ester. 3-Hydroxypimeloyl-[acp] methyl ester <=> Enoylpimeloyl-[acp] methyl ester + H2O (R10121, EC 4.2.1.59). Catalysed by 3-hydroxyacyl-[acyl-carrier-protein] dehydratase: fabZ.
9. Enoylpimeloyl-[acp] methyl ester <=> Pimeloyl-[acyl-carrier protein] methyl ester. Enoylpimeloyl-[acp] methyl ester + NADPH + H+ <=> Pimeloyl-[acyl-carrier protein] methyl ester + NADP+ (R10122, EC 1.3.1.10). Catalysed by enoyl-[acyl-carrier protein] reductase I: fabI.
10. Pimeloyl-[acyl-carrier protein] methyl ester <=> Pimeloyl-[acyl-carrier protein]. Reaction R09725. No gene is listed for this step.

Reaction sequence 53 (genes listed for only part of it)
1. L-Glutamyl-tRNA(Glu) <=> (S)-4-Amino-5-oxopentanoate. Reaction R04109 (hemA), as in step 2 of reaction sequence 47.
2. (S)-4-Amino-5-oxopentanoate <=> 5-Aminolevulinate. Reaction R02272 (hemL), as in step 3 of reaction sequence 47.
3. 5-Aminolevulinate <=> Porphobilinogen. Reaction R00036 (hemB), as in step 4 of reaction sequence 47.
4. Porphobilinogen <=> Hydroxymethylbilane. Reaction R00084 (hemC), as in step 5 of reaction sequence 47.
5. Hydroxymethylbilane <=> Uroporphyrinogen III. Reaction R03165 (NIDE4176, cobA_hemD, hemD), as in step 6 of reaction sequence 47.
6. Uroporphyrinogen III <=> Coproporphyrinogen III. Reaction R03197 (hemE), as in step 7 of reaction sequence 47.
7. Coproporphyrinogen III <=> Coproporphyrin III. Coproporphyrinogen III + 3 Oxygen <=> Coproporphyrin III + 3 Hydrogen peroxide (R04178, EC 1.3.3.15). Catalysed by protoporphyrinogen/coproporphyrinogen III oxidase: hemY.
8. Coproporphyrin III <=> Fe-coproporphyrin III. Fe-coproporphyrin III + 2 H+ <=> Coproporphyrin III + Fe2+ (R11329, EC 4.99.1.9). Catalysed by protoporphyrin/coproporphyrin ferrochelatase: hemH.
9. Fe-coproporphyrin III <=> Heme. Reaction R11522. No gene is listed for this step.

Reaction sequence 54 (genes listed for only part of it)
1. Uroporphyrinogen III <=> Precorrin 2. Reaction R03194 (cobA_hemD, hemD), as in step 1 of reaction sequence 42.
2. Precorrin 2 <=> Precorrin 3A. S-Adenosyl-L-methionine + Precorrin 2 <=> S-Adenosyl-L-homocysteine + Precorrin 3A + H+ (R03948, EC 2.1.1.130). Catalysed by precorrin-2/cobalt-factor-2 C20-methyltransferase: cobI.
3. Precorrin 3A <=> Precorrin 3B. Reaction R05217. No gene is listed for this step.
4. Precorrin 3B <=> Precorrin 4. S-Adenosyl-L-methionine + Precorrin 3B <=> S-Adenosyl-L-homocysteine + Precorrin 4 (R05180, EC 2.1.1.131). Catalysed by precorrin-3B C17-methyltransferase / cobalt-factor III methyltransferase: cobJ.
5. Precorrin 4 <=> Precorrin 5. S-Adenosyl-L-methionine + Precorrin 4 <=> S-Adenosyl-L-homocysteine + Precorrin 5 (R05181, EC 2.1.1.133). Catalysed by precorrin-4/cobalt-precorrin-4 C11-methyltransferase: cobM.
6. Precorrin 5 <=> Precorrin 6X. Reaction R05219. No gene is listed for this step.
7. Precorrin 6X <=> Precorrin 6Y. Reaction R05150. No gene is listed for this step.
8. Precorrin 6Y <=> Precorrin 8X. 2 S-Adenosyl-L-methionine + Precorrin 6Y <=> 2 S-Adenosyl-L-homocysteine + Precorrin 8X + CO2 (R05149, EC 2.1.1.132). Catalysed by precorrin-6B C5,15-methyltransferase / cobalt-precorrin-6B C5,C15-methyltransferase: cobL.
9. Precorrin 8X <=> Hydrogenobyrinate (R05177, EC 5.4.99.61). Catalysed by precorrin-8X/cobalt-precorrin-8 methylmutase: cobH.
10. Hydrogenobyrinate <=> Hydrogenobyrinate a,c diamide. Hydrogenobyrinate + 2 L-Glutamine + 2 ATP + 2 H2O <=> Hydrogenobyrinate a,c diamide + 2 Orthophosphate + 2 L-Glutamate + 2 ADP (R05224, EC 6.3.5.9). Catalysed by cobyrinic acid a,c-diamide synthase: cobB, cbiA.
11. Hydrogenobyrinate a,c diamide <=> Cob(II)yrinate a,c diamide. Reaction R05227. No gene is listed for this step.

Reaction sequence 55 (genes listed for only part of it)
1. Glycine <=> L-Serine. Reaction R00945 (glyA), as in step 1 of reaction sequence 25.
2. L-Serine <=> Hydroxypyruvate. L-Serine + Glyoxylate <=> Hydroxypyruvate + Glycine (R00588, EC 2.6.1.45). Catalysed by alanine-glyoxylate transaminase / serine-glyoxylate transaminase / serine-pyruvate transaminase: NIDE1160.
3. Hydroxypyruvate <=> D-Glycerate. D-Glycerate + NAD+ <=> Hydroxypyruvate + NADH + H+ (R01388, EC 1.1.1.26). Catalysed by glyoxylate reductase: ghrB (NIDE2639).
4. D-Glycerate <=> 2-Phospho-D-glycerate. D-Glycerate + ATP <=> 2-Phospho-D-glycerate + ADP (R08572, EC 2.7.1.165). Catalysed by glycerate 2-kinase: ttuD (NIDE0496).
5. 2-Phospho-D-glycerate <=> Phosphoenolpyruvate. Reaction R00658 (eno), as in step 9 of reaction sequence 5.
6. Phosphoenolpyruvate <=> Oxaloacetate. Reaction R00345. No gene is listed for this step.
7. Oxaloacetate <=> (S)-Malate. Reaction R00342 (mdh), as in step 8 of reaction sequence 11.
8. (S)-Malate <=> L-Malyl-CoA. Reaction R01256. No gene is listed for this step.
9. L-Malyl-CoA <=> Glyoxylate. Reaction R00473. No gene is listed for this step.
10. Glyoxylate <=> Glycine. Reaction R00588 (NIDE1160), as in step 2 of reaction sequence 55.

Reaction sequence 56 (genes listed for only part of it)
1. Sulfur-carrier protein <=> Adenylyl-[sulfur-carrier protein]. Reaction R07459. No gene is listed for this step.
2. Adenylyl-[sulfur-carrier protein] <=> Thiocarboxy-[sulfur-carrier protein]. [Enzyme]-S-sulfanylcysteine + Adenylyl-[sulfur-carrier protein] + Reduced acceptor <=> AMP + Thiocarboxy-[sulfur-carrier protein] + [Enzyme]-cysteine + Acceptor (R07461, EC 2.8.1.4). Catalysed by tRNA uracil 4-sulfurtransferase: NIDE1125.
3. New starting compound: L-Tyrosine <=> Iminoglycine. Reaction R10246. No gene is listed for this step.
4. 1-Deoxy-D-xylulose 5-phosphate + Iminoglycine + Thiocarboxy-[sulfur-carrier protein] <=> 2-[(2R,5Z)-2-Carboxy-4-methylthiazol-5(2H)-ylidene]ethyl phosphate. 1-Deoxy-D-xylulose 5-phosphate + Iminoglycine + Thiocarboxy-[sulfur-carrier protein] <=> 2-[(2R,5Z)-2-Carboxy-4-methylthiazol-5(2H)-ylidene]ethyl phosphate + Sulfur-carrier protein + 2 H2O (R10247, EC 2.8.1.10). Catalysed by thiazole synthase: thiG (NIDE3060).
5. 2-[(2R,5Z)-2-Carboxy-4-methylthiazol-5(2H)-ylidene]ethyl phosphate <=> 2-(2-Carboxy-4-methylthiazol-5-yl)ethyl phosphate. Reaction R09977. No gene is listed for this step.
6. New starting compound: Aminoimidazole ribotide <=> 4-Amino-2-methyl-5-(phosphooxymethyl)pyrimidine. Reaction R03472 (thiC), as in step 3 of reaction sequence 22.
7. 4-Amino-2-methyl-5-(phosphooxymethyl)pyrimidine <=> 4-Amino-5-hydroxymethyl-2-methylpyrimidine diphosphate. Reaction R04509 (thiD), as in step 4 of reaction sequence 22.
8. 4-Amino-5-hydroxymethyl-2-methylpyrimidine diphosphate + 2-(2-Carboxy-4-methylthiazol-5-yl)ethyl phosphate <=> Thiamin monophosphate. Reaction R10712 (thiE, thiE2), as in step 5 of reaction sequence 22.
9. Thiamin monophosphate <=> Thiamin diphosphate. Reaction R00617 (thiL), as in step 6 of reaction sequence 22.

Reaction sequence 57
1. L-Glutamine <=> Carbamoyl phosphate. Reaction R00575 (carB, carA), as in step 2 of reaction sequence 14.
2. Carbamoyl phosphate <=> N-Carbamoyl-L-aspartate. Carbamoyl phosphate + L-Aspartate <=> Orthophosphate + N-Carbamoyl-L-aspartate (R01397, EC 2.1.3.2). Catalysed by aspartate carbamoyltransferase catalytic subunit: pyrB (NIDE2539).

This pathway is Metabolic pathways - Nitrospira defluvii.
KEGG pathway nde01100
